Sulfur relay system - Mycoplasmoides gallisepticum NY01_2001.047-5-1P
KEGG pathway mgt04122
Organism: Mycoplasmoides gallisepticum NY01_2001.047-5-1P (Prokaryotes > Bacteria > Mycoplasmatota > Mycoplasmoides)
Derived from the reference map by orthology, which does not show that the pathway is active here.
Class: Genetic Information Processing > Folding, sorting and degradation

## Genes
ribF_trmU (HFMG01NYA_0901): tRNA-uridine 2-sulfurtransferase [K00566; EC 2.8.1.13]
thiI (HFMG01NYA_3800): tRNA uracil 4-sulfurtransferase [K03151; EC 2.8.1.4]
